Metabolic pathways - Phocaeicola coprophilus (part 2 of 6)
KEGG pathway pcop01100
Organism: Phocaeicola coprophilus (Prokaryotes > Bacteria > Bacteroidota > Phocaeicola)
Projected from a reference pathway through KEGG orthologs, so not all of it need apply to this organism.

De novo pyrimidine biosynthesis, glutamine (+ PRPP) => UMP (module M00051, complete in this genome)
Step 3: N-Carbamoyl-L-aspartate <=> (S)-Dihydroorotate. (S)-Dihydroorotate + H2O <=> N-Carbamoyl-L-aspartate (R01993, EC 3.5.2.3). Catalysed by dihydroorotase: I6J50_01695.
Step 4: (S)-Dihydroorotate <=> Orotate. (S)-Dihydroorotate + Fumarate <=> Orotate + Succinate (R01867, EC 1.3.98.1). Catalysed by dihydroorotate dehydrogenase (fumarate): I6J50_03520. Alternatively: (S)-Dihydroorotate + Quinone <=> Orotate + Hydroquinone (R01868, EC 1.3.5.2). Catalysed by dihydroorotate dehydrogenase: I6J50_04820. Alternatively: (S)-Dihydroorotate + NAD+ <=> Orotate + H+ + NADH (R01869, EC 1.3.1.14). Catalysed by dihydroorotate dehydrogenase electron transfer subunit: I6J50_06330; dihydroorotate dehydrogenase (NAD+) catalytic subunit: I6J50_06325.
Step 5: Orotate + 5-Phospho-alpha-D-ribose 1-diphosphate <=> Orotidine 5'-phosphate. Orotidine 5'-phosphate + Diphosphate <=> Orotate + 5-Phospho-alpha-D-ribose 1-diphosphate (R01870, EC 2.4.2.10). Catalysed by orotate phosphoribosyltransferase: I6J50_16340.
Step 6: Orotidine 5'-phosphate <=> UMP. Orotidine 5'-phosphate <=> UMP + CO2 (R00965, EC 4.1.1.23). Catalysed by orotidine-5'-phosphate decarboxylase: pyrF (I6J50_00665).

Gluconeogenesis, oxaloacetate => fructose-6P (module M00003, complete in this genome)
Step 1: Oxaloacetate <=> Phosphoenolpyruvate. ATP + Oxaloacetate <=> ADP + Phosphoenolpyruvate + CO2 (R00341, EC 4.1.1.49). Catalysed by phosphoenolpyruvate carboxykinase (ATP): pckA (I6J50_14365).
Step 2: Phosphoenolpyruvate <=> 2-Phospho-D-glycerate. Reaction R00658 (eno), as in step 9 of module M00001.
Step 3: 2-Phospho-D-glycerate <=> 3-Phospho-D-glycerate. Reaction R01518 (I6J50_16675, I6J50_12260), as in step 8 of module M00001.
Step 4: 3-Phospho-D-glycerate <=> 3-Phospho-D-glyceroyl phosphate. Reaction R01512 (I6J50_00845), as in step 7 of module M00001.
Step 5: 3-Phospho-D-glyceroyl phosphate <=> D-Glyceraldehyde 3-phosphate. Reaction R01061 (gap), as in step 6 of module M00001.
Step 6: D-Glyceraldehyde 3-phosphate <=> Glycerone phosphate. Reaction R01015 (I6J50_17180), as in step 5 of module M00001.
Step 7: Glycerone phosphate + D-Glyceraldehyde 3-phosphate <=> D-Fructose 1,6-bisphosphate. Reaction R01068 (I6J50_00505), as in step 4 of module M00001.
Step 8: D-Fructose 1,6-bisphosphate <=> D-Fructose 6-phosphate. D-Fructose 1,6-bisphosphate + H2O <=> D-Fructose 6-phosphate + Orthophosphate (R00762, EC 3.1.3.11). Catalysed by fructose-1,6-bisphosphatase III: I6J50_03480.

PreQ1 biosynthesis, GTP => 7-Aminomethyl-7-deazaguanine (module M00988, complete in this genome)
Step 1: GTP <=> Formamidopyrimidine nucleoside triphosphate. Reaction R00428 (folE), as in step 1 of module M00126.
Step 2: Formamidopyrimidine nucleoside triphosphate <=> 2,5-Diaminopyrimidine nucleoside triphosphate. Reaction R05046 (folE), as in step 2 of module M00126.
Step 3: 2,5-Diaminopyrimidine nucleoside triphosphate <=> 2,5-Diamino-6-(5'-triphosphoryl-3',4'-trihydroxy-2'-oxopentyl)-amino-4-oxopyrimidine. Reaction R05048 (folE), as in step 3 of module M00126.
Step 4: 2,5-Diamino-6-(5'-triphosphoryl-3',4'-trihydroxy-2'-oxopentyl)-amino-4-oxopyrimidine <=> 7,8-Dihydroneopterin 3'-triphosphate. Reaction R04639 (folE), as in step 4 of module M00126.
Step 5: 7,8-Dihydroneopterin 3'-triphosphate <=> 6-Carboxy-5,6,7,8-tetrahydropterin. 7,8-Dihydroneopterin 3'-triphosphate + H2O <=> 6-Carboxy-5,6,7,8-tetrahydropterin + Acetaldehyde + Triphosphate (R09959, EC 4.1.2.50). Catalysed by 6-pyruvoyltetrahydropterin/6-carboxytetrahydropterin synthase: I6J50_01520.
Step 6: 6-Carboxy-5,6,7,8-tetrahydropterin <=> 7-Carboxy-7-carbaguanine. 6-Carboxy-5,6,7,8-tetrahydropterin <=> 7-Carboxy-7-carbaguanine + Ammonia (R10002, EC 4.3.99.3). Catalysed by 7-carboxy-7-deazaguanine synthase: I6J50_00745, I6J50_01525.
Step 7: 7-Carboxy-7-carbaguanine <=> 7-Cyano-7-carbaguanine. 2 ATP + Ammonia + 7-Carboxy-7-carbaguanine <=> 2 AMP + 2 Diphosphate + 7-Cyano-7-carbaguanine (R09978, EC 6.3.4.20). Catalysed by 7-cyano-7-deazaguanine synthase: queC (I6J50_01630).
Step 8: 7-Cyano-7-carbaguanine <=> 7-Aminomethyl-7-carbaguanine. 7-Aminomethyl-7-carbaguanine + 2 NADP+ <=> 7-Cyano-7-carbaguanine + 2 NADPH + 2 H+ (R07605, EC 1.7.1.13). Catalysed by 7-cyano-7-deazaguanine reductase: queF (I6J50_01635).

Citrate cycle, first carbon oxidation, oxaloacetate => 2-oxoglutarate (module M00010, complete in this genome)
Step 1: Oxaloacetate + Acetyl-CoA <=> Citrate. Citrate + CoA <=> Acetyl-CoA + H2O + Oxaloacetate (R00351, EC 2.3.3.1, 2.3.3.5). Catalysed by citrate synthase: I6J50_01385.
Step 2: Citrate <=> Isocitrate. Citrate <=> cis-Aconitate + H2O (R01325, EC 4.2.1.3). Catalysed by aconitate hydratase: I6J50_01375. Then: Isocitrate <=> cis-Aconitate + H2O (R01900, EC 4.2.1.3). Catalysed by aconitate hydratase: I6J50_01375. Alternatively: Citrate <=> Isocitrate (R01324, EC 4.2.1.3). Catalysed by aconitate hydratase: I6J50_01375.
Step 3: Isocitrate <=> 2-Oxoglutarate. Isocitrate + NADP+ <=> Oxalosuccinate + NADPH + H+ (R01899, EC 1.1.1.42). Catalysed by isocitrate dehydrogenase: icd (I6J50_01380). Then: Oxalosuccinate <=> 2-Oxoglutarate + CO2 (R00268, EC 1.1.1.42). Catalysed by isocitrate dehydrogenase: icd. Alternatively: Isocitrate + NADP+ <=> 2-Oxoglutarate + CO2 + NADPH + H+ (R00267, EC 1.1.1.42). Catalysed by isocitrate dehydrogenase: icd.

Tryptophan biosynthesis, chorismate => tryptophan (module M00023, complete in this genome)
Step 1: Chorismate <=> Anthranilate. Chorismate + Ammonia <=> Anthranilate + Pyruvate + H2O (R00985, EC 4.1.3.27). Catalysed by anthranilate synthase component I: I6J50_03250; anthranilate synthase component II: I6J50_03245. Alternatively: Chorismate + L-Glutamine <=> Anthranilate + Pyruvate + L-Glutamate (R00986, EC 4.1.3.27). Catalysed by anthranilate synthase component I: I6J50_03250; anthranilate synthase component II: I6J50_03245.
Step 2: Anthranilate <=> N-(5-Phospho-D-ribosyl)anthranilate. N-(5-Phospho-D-ribosyl)anthranilate + Diphosphate <=> Anthranilate + 5-Phospho-alpha-D-ribose 1-diphosphate (R01073, EC 2.4.2.18). Catalysed by anthranilate phosphoribosyltransferase: trpD (I6J50_03240).
Step 3: N-(5-Phospho-D-ribosyl)anthranilate <=> 1-(2-Carboxyphenylamino)-1-deoxy-D-ribulose 5-phosphate (R03509, EC 5.3.1.24). Catalysed by phosphoribosylanthranilate isomerase: I6J50_03230.
Step 4: 1-(2-Carboxyphenylamino)-1-deoxy-D-ribulose 5-phosphate <=> Indoleglycerol phosphate. 1-(2-Carboxyphenylamino)-1-deoxy-D-ribulose 5-phosphate <=> Indoleglycerol phosphate + CO2 + H2O (R03508, EC 4.1.1.48). Catalysed by indole-3-glycerol phosphate synthase: trpC (I6J50_03235).
Step 5: Indoleglycerol phosphate <=> L-Tryptophan. L-Serine + Indoleglycerol phosphate <=> L-Tryptophan + D-Glyceraldehyde 3-phosphate + H2O (R02722, EC 4.2.1.20). Catalysed by tryptophan synthase alpha chain: I6J50_03225; tryptophan synthase beta chain: trpB (I6J50_03255); tryptophan synthase beta chain: I6J50_02975.

Guanine ribonucleotide biosynthesis, IMP => GDP,GTP (module M00050, complete in this genome)
Step 1: IMP <=> Xanthosine 5'-phosphate. IMP + NAD+ + H2O <=> Xanthosine 5'-phosphate + NADH + H+ (R01130, EC 1.1.1.205). Catalysed by IMP dehydrogenase: guaB (I6J50_13050).
Step 2: Xanthosine 5'-phosphate <=> GMP. ATP + Xanthosine 5'-phosphate + Ammonia <=> AMP + Diphosphate + GMP (R01230, EC 6.3.5.2). Catalysed by GMP synthase (glutamine-hydrolysing): guaA (I6J50_03395). Alternatively: ATP + Xanthosine 5'-phosphate + L-Glutamine + H2O <=> AMP + Diphosphate + GMP + L-Glutamate (R01231, EC 6.3.5.2). Catalysed by GMP synthase (glutamine-hydrolysing): guaA.
Step 3: GMP <=> GDP. ATP + GMP <=> ADP + GDP (R00332, EC 2.7.4.8). Catalysed by guanylate kinase: gmk (I6J50_17040).
Step 4: GDP <=> GTP. ATP + GDP <=> ADP + GTP (R00330, EC 2.7.4.6). Catalysed by nucleoside-diphosphate kinase: ndk (I6J50_05810).

Pyrimidine ribonucleotide biosynthesis, UMP => UDP/UTP,CDP/CTP (module M00052, complete in this genome)
Step 1: UMP <=> UDP. ATP + UMP <=> ADP + UDP (R00158, EC 2.7.4.22). Catalysed by uridylate kinase: I6J50_17370.
Step 2: UDP <=> UTP. ATP + UDP <=> ADP + UTP (R00156, EC 2.7.4.6). Catalysed by nucleoside-diphosphate kinase: ndk.
Step 3: UTP <=> CTP. ATP + UTP + Ammonia <=> ADP + Orthophosphate + CTP (R00571, EC 6.3.4.2). Catalysed by CTP synthase: I6J50_06660. Alternatively: ATP + UTP + L-Glutamine + H2O <=> ADP + Orthophosphate + CTP + L-Glutamate (R00573, EC 6.3.4.2). Catalysed by CTP synthase: I6J50_06660.
Step 4: CTP <=> CDP. ATP + CDP <=> ADP + CTP (R00570, EC 2.7.4.6). Catalysed by nucleoside-diphosphate kinase: ndk.

NAD biosynthesis, aspartate => quinolinate => NAD (module M00115, complete in this genome)
Step 1: L-Aspartate <=> Iminoaspartate. L-Aspartate + Oxygen <=> Iminoaspartate + Hydrogen peroxide (R00481, EC 1.4.3.16). Catalysed by L-aspartate oxidase: nadB (I6J50_14870).
Step 2: Iminoaspartate <=> Quinolinate. Quinolinate + 2 H2O + Orthophosphate <=> Iminoaspartate + Glycerone phosphate (R04292, EC 2.5.1.72). Catalysed by quinolinate synthase: nadA (I6J50_14835).
Step 3: Quinolinate <=> Nicotinate D-ribonucleotide. Nicotinate D-ribonucleotide + Diphosphate + CO2 <=> Quinolinate + 5-Phospho-alpha-D-ribose 1-diphosphate (R03348, EC 2.4.2.19). Catalysed by nicotinate-nucleotide pyrophosphorylase (carboxylating): nadC (I6J50_09060).
Step 4: Nicotinate D-ribonucleotide <=> Deamino-NAD+. ATP + Nicotinate D-ribonucleotide <=> Diphosphate + Deamino-NAD+ (R03005, EC 2.7.7.18). Catalysed by nicotinate-nucleotide adenylyltransferase: I6J50_17030.
Step 5: Deamino-NAD+ <=> NAD+. ATP + Deamino-NAD+ + L-Glutamine + H2O <=> AMP + Diphosphate + NAD+ + L-Glutamate (R00257, EC 6.3.5.1). Catalysed by NAD+ synthase (glutamine-hydrolysing): I6J50_04615.

Pantothenate biosynthesis, valine/L-aspartate => pantothenate (module M00119, complete in this genome)
Step 1: L-Valine <=> 3-Methyl-2-oxobutanoic acid. Reaction R01214 (I6J50_00380), as in step 5 of module M00019.
Step 2: 3-Methyl-2-oxobutanoic acid <=> 2-Dehydropantoate. 5,10-Methylenetetrahydrofolate + 3-Methyl-2-oxobutanoic acid + H2O <=> Tetrahydrofolate + 2-Dehydropantoate (R01226, EC 2.1.2.11). Catalysed by 3-methyl-2-oxobutanoate hydroxymethyltransferase: panB (I6J50_08940).
Step 3: 2-Dehydropantoate <=> (R)-Pantoate. (R)-Pantoate + NADP+ <=> 2-Dehydropantoate + NADPH + H+ (R02472, EC 1.1.1.169). Catalysed by 2-dehydropantoate 2-reductase: I6J50_14575.
Step 4: New starting compound: L-Aspartate <=> beta-Alanine. L-Aspartate <=> beta-Alanine + CO2 (R00489, EC 4.1.1.11). Catalysed by aspartate 1-decarboxylase: I6J50_03475.
Step 5: (R)-Pantoate + beta-Alanine <=> Pantothenate. ATP + (R)-Pantoate + beta-Alanine <=> AMP + Diphosphate + Pantothenate (R02473, EC 6.3.2.1). Catalysed by pantoate--beta-alanine ligase: I6J50_03470.

Coenzyme A biosynthesis, pantothenate => CoA (module M00120, complete in this genome)
Step 1: Pantothenate <=> D-4'-Phosphopantothenate. ATP + Pantothenate <=> ADP + D-4'-Phosphopantothenate (R03018, EC 2.7.1.33). Catalysed by type III pantothenate kinase: I6J50_09605.
Step 2: D-4'-Phosphopantothenate <=> (R)-4'-Phosphopantothenoyl-L-cysteine. CTP + D-4'-Phosphopantothenate + L-Cysteine <=> CMP + Diphosphate + (R)-4'-Phosphopantothenoyl-L-cysteine (R04231, EC 6.3.2.5). Catalysed by phosphopantothenoylcysteine decarboxylase / phosphopantothenate---cysteine ligase: coaBC (I6J50_08155).
Step 3: (R)-4'-Phosphopantothenoyl-L-cysteine <=> Pantetheine 4'-phosphate. (R)-4'-Phosphopantothenoyl-L-cysteine <=> Pantetheine 4'-phosphate + CO2 (R03269, EC 4.1.1.36). Catalysed by phosphopantothenoylcysteine decarboxylase / phosphopantothenate---cysteine ligase: coaBC.
Step 4: Pantetheine 4'-phosphate <=> Dephospho-CoA. ATP + Pantetheine 4'-phosphate <=> Diphosphate + Dephospho-CoA (R03035, EC 2.7.7.3). Catalysed by pantetheine-phosphate adenylyltransferase: coaD (I6J50_14495).
Step 5: Dephospho-CoA <=> CoA. ATP + Dephospho-CoA <=> ADP + CoA (R00130, EC 2.7.1.24). Catalysed by dephospho-CoA kinase: I6J50_03075.

Biotin biosynthesis, pimeloyl-ACP/CoA => biotin (module M00123, complete in this genome)
Step 1: Pimeloyl-[acyl-carrier protein] <=> 8-Amino-7-oxononanoate. Pimeloyl-[acyl-carrier protein] + L-Alanine <=> 8-Amino-7-oxononanoate + Acyl-carrier protein + CO2 (R10124, EC 2.3.1.47). Catalysed by 8-amino-7-oxononanoate synthase: I6J50_15135.
Step 2: New starting compound: Pimeloyl-CoA <=> 8-Amino-7-oxononanoate. Pimeloyl-CoA + L-Alanine <=> 8-Amino-7-oxononanoate + CoA + CO2 (R03210, EC 2.3.1.47). Catalysed by 8-amino-7-oxononanoate synthase: I6J50_15135.
Step 3: 8-Amino-7-oxononanoate <=> 7,8-Diaminononanoate. S-Adenosyl-L-methionine + 8-Amino-7-oxononanoate <=> S-Adenosyl-4-methylthio-2-oxobutanoate + 7,8-Diaminononanoate (R03231, EC 2.6.1.62). Catalysed by adenosylmethionine---8-amino-7-oxononanoate aminotransferase: bioA (I6J50_15140).
Step 4: 7,8-Diaminononanoate <=> Dethiobiotin. ATP + 7,8-Diaminononanoate + CO2 <=> ADP + Orthophosphate + Dethiobiotin (R03182, EC 6.3.3.3). Catalysed by dethiobiotin synthetase: bioD (I6J50_15120).
Step 5: Dethiobiotin <=> Biotin. Dethiobiotin + Sulfur donor + 2 S-Adenosyl-L-methionine + 2 e- + 2 H+ <=> Biotin + 2 L-Methionine + 2 5'-Deoxyadenosine (R01078, EC 2.8.1.6). Catalysed by biotin synthase: hydE (I6J50_05950), bioB (I6J50_15145).

Adenine ribonucleotide biosynthesis, IMP => ADP,ATP (module M00049, complete in this genome)
Step 1: IMP <=> N6-(1,2-Dicarboxyethyl)-AMP. GTP + IMP + L-Aspartate <=> GDP + Orthophosphate + N6-(1,2-Dicarboxyethyl)-AMP (R01135, EC 6.3.4.4). Catalysed by adenylosuccinate synthase: I6J50_12010.
Step 2: N6-(1,2-Dicarboxyethyl)-AMP <=> AMP. N6-(1,2-Dicarboxyethyl)-AMP <=> Fumarate + AMP (R01083, EC 4.3.2.2). Catalysed by adenylosuccinate lyase: purB (I6J50_16920).
Step 3: AMP <=> ADP. ATP + AMP <=> 2 ADP (R00127, EC 2.7.4.3). Catalysed by adenylate kinase: I6J50_00535.
Step 4: ADP <=> ATP. ATP + NDP <=> ADP + Nucleoside triphosphate (R00331, EC 2.7.4.6). Catalysed by nucleoside-diphosphate kinase: ndk.

CMP-KDO biosynthesis, ribulose-5P => CMP-KDO (module M00063, complete in this genome)
Step 1: D-Ribulose 5-phosphate <=> D-Arabinose 5-phosphate. D-Arabinose 5-phosphate <=> D-Ribulose 5-phosphate (R01530, EC 5.3.1.13). Catalysed by arabinose-5-phosphate isomerase: I6J50_14315.
Step 2: D-Arabinose 5-phosphate <=> 3-Deoxy-D-manno-octulosonate 8-phosphate. 3-Deoxy-D-manno-octulosonate 8-phosphate + Orthophosphate <=> Phosphoenolpyruvate + D-Arabinose 5-phosphate + H2O (R03254, EC 2.5.1.55). Catalysed by 2-dehydro-3-deoxyphosphooctonate aldolase (KDO 8-P synthase): kdsA (I6J50_03425).
Step 3: 3-Deoxy-D-manno-octulosonate 8-phosphate <=> 3-Deoxy-D-manno-octulosonate. 3-Deoxy-D-manno-octulosonate 8-phosphate + H2O <=> 3-Deoxy-D-manno-octulosonate + Orthophosphate (R03350, EC 3.1.3.45). Catalysed by 3-deoxy-D-manno-octulosonate 8-phosphate phosphatase (KDO 8-P phosphatase): I6J50_10225.
Step 4: 3-Deoxy-D-manno-octulosonate <=> CMP-3-deoxy-D-manno-octulosonate. CTP + 3-Deoxy-D-manno-octulosonate <=> Diphosphate + CMP-3-deoxy-D-manno-octulosonate (R03351, EC 2.7.7.38). Catalysed by 3-deoxy-manno-octulosonate cytidylyltransferase (CMP-KDO synthetase): kdsB (I6J50_06455).

C1-unit interconversion, prokaryotes (module M00140, complete in this genome)
Step 1: Tetrahydrofolate <=> 5,10-Methylenetetrahydrofolate. 5,10-Methylenetetrahydrofolate + Glycine + H2O <=> Tetrahydrofolate + L-Serine (R00945, EC 2.1.2.1). Catalysed by glycine hydroxymethyltransferase: I6J50_06640.
Step 2: 5,10-Methylenetetrahydrofolate <=> 5,10-Methenyltetrahydrofolate. 5,10-Methylenetetrahydrofolate + NADP+ <=> 5,10-Methenyltetrahydrofolate + NADPH (R01220, EC 1.5.1.5). Catalysed by methylenetetrahydrofolate dehydrogenase (NADP+) / methenyltetrahydrofolate cyclohydrolase: folD (I6J50_10330).
Step 3: 5,10-Methenyltetrahydrofolate <=> 10-Formyltetrahydrofolate. 5,10-Methenyltetrahydrofolate + H2O <=> 10-Formyltetrahydrofolate + H+ (R01655, EC 3.5.4.9). Catalysed by methylenetetrahydrofolate dehydrogenase (NADP+) / methenyltetrahydrofolate cyclohydrolase: folD.
Step 4: 10-Formyltetrahydrofolate <=> Tetrahydrofolate. Tetrahydrofolate + Formate + ATP <=> ADP + Orthophosphate + 10-Formyltetrahydrofolate (R00943, EC 6.3.4.3). Catalysed by formate--tetrahydrofolate ligase: I6J50_07285.

Isoleucine biosynthesis, pyruvate => 2-oxobutanoate (module M00535, complete in this genome)
Step 1: Pyruvate <=> (R)-2-Methylmalate. Acetyl-CoA + Pyruvate + H2O <=> (R)-2-Methylmalate + CoA (R07399, EC 2.3.3.21). Catalysed by (R)-citramalate synthase: I6J50_12055.
Step 2: (R)-2-Methylmalate <=> 2-Methylmaleate. (R)-2-Methylmalate <=> 2-Methylmaleate + H2O (R03896, EC 4.2.1.35). Catalysed by 3-isopropylmalate/(R)-2-methylmalate dehydratase large subunit: leuC (I6J50_12065); 3-isopropylmalate/(R)-2-methylmalate dehydratase small subunit: leuD (I6J50_12060).
Step 3: 2-Methylmaleate <=> D-erythro-3-Methylmalate. 2-Methylmaleate + H2O <=> D-erythro-3-Methylmalate (R03898, EC 4.2.1.35). Catalysed by 3-isopropylmalate/(R)-2-methylmalate dehydratase large subunit: leuC; 3-isopropylmalate/(R)-2-methylmalate dehydratase small subunit: leuD.
Step 4: D-erythro-3-Methylmalate <=> 2-Oxobutanoate. 2-Oxobutanoate + CO2 + NADH + H+ <=> D-erythro-3-Methylmalate + NAD+ (R00994, EC 1.1.1.85). Catalysed by 3-isopropylmalate dehydrogenase: leuB (I6J50_12050).

Glycine cleavage system (module M00621, complete in this genome)
Step 1: Glycine + Lipoylprotein <=> [Protein]-S8-aminomethyldihydrolipoyllysine + CO2 (R03425, EC 1.4.4.2). Catalysed by glycine cleavage system P protein (glycine dehydrogenase): gcvP (I6J50_07260).
Step 2: [Protein]-S8-aminomethyldihydrolipoyllysine + Tetrahydrofolate <=> Dihydrolipoylprotein + 5,10-Methylenetetrahydrofolate + Ammonia (R04125, EC 2.1.2.10). Catalysed by glycine cleavage system T protein (aminomethyltransferase): gcvT (I6J50_03030).
Step 3: Dihydrolipoylprotein <=> Lipoylprotein. Dihydrolipoylprotein + NAD+ <=> Lipoylprotein + NADH + H+ (R03815, EC 1.8.1.4). Catalysed by dihydrolipoyl dehydrogenase: lpdA (I6J50_14885).
Step 4: From the substrate of step 2: Glycine + Tetrahydrofolate <=> Ammonia + 5,10-Methylenetetrahydrofolate. Glycine + Tetrahydrofolate + NAD+ <=> 5,10-Methylenetetrahydrofolate + Ammonia + CO2 + NADH + H+ (R01221, EC 1.4.1.27). Catalysed by glycine cleavage system P protein (glycine dehydrogenase): gcvP; dihydrolipoyl dehydrogenase: lpdA; glycine cleavage system T protein (aminomethyltransferase): gcvT; glycine cleavage system H protein: gcvH (I6J50_16440).

Leucine biosynthesis, 2-oxoisovalerate => 2-oxoisocaproate (module M00432, complete in this genome)
Step 1: 3-Methyl-2-oxobutanoic acid + Acetyl-CoA <=> alpha-Isopropylmalate. alpha-Isopropylmalate + CoA <=> Acetyl-CoA + 3-Methyl-2-oxobutanoic acid + H2O (R01213, EC 2.3.3.13). Catalysed by 2-isopropylmalate synthase: I6J50_12070.
Step 2: alpha-Isopropylmalate => (2R,3S)-3-Isopropylmalate. alpha-Isopropylmalate <=> 2-Isopropylmaleate + H2O (R03968, EC 4.2.1.33). Catalysed by 3-isopropylmalate/(R)-2-methylmalate dehydratase large subunit: leuC; 3-isopropylmalate/(R)-2-methylmalate dehydratase small subunit: leuD. Then: (2R,3S)-3-Isopropylmalate <=> 2-Isopropylmaleate + H2O (R04001, EC 4.2.1.33). Catalysed by 3-isopropylmalate/(R)-2-methylmalate dehydratase large subunit: leuC; 3-isopropylmalate/(R)-2-methylmalate dehydratase small subunit: leuD.
Step 3: (2R,3S)-3-Isopropylmalate <=> 4-Methyl-2-oxopentanoate. (2R,3S)-3-Isopropylmalate + NAD+ <=> (2S)-2-Isopropyl-3-oxosuccinate + NADH + H+ (R04426, EC 1.1.1.85). Catalysed by 3-isopropylmalate dehydrogenase: leuB. Then: 4-Methyl-2-oxopentanoate + CO2 <=> (2S)-2-Isopropyl-3-oxosuccinate (R01652). Non-enzymatic.

Pyruvate oxidation, pyruvate => acetyl-CoA (module M00307, complete in this genome)
Step 1: Pyruvate + Thiamin diphosphate => 2-(alpha-Hydroxyethyl)thiamine diphosphate. Pyruvate + Thiamin diphosphate <=> 2-(alpha-Hydroxyethyl)thiamine diphosphate + CO2 (R00014, EC 2.2.1.6). Catalysed by acetolactate synthase I/II/III large subunit: ilvB; acetolactate synthase I/III small subunit: ilvN.
Step 2: 2-(alpha-Hydroxyethyl)thiamine diphosphate + Enzyme N6-(lipoyl)lysine => [Dihydrolipoyllysine-residue acetyltransferase] S-acetyldihydrolipoyllysine + Thiamin diphosphate. Reaction R03270. No gene is listed for this step.
Step 3: [Dihydrolipoyllysine-residue acetyltransferase] S-acetyldihydrolipoyllysine => Acetyl-CoA + Enzyme N6-(dihydrolipoyl)lysine. Reaction R02569. No gene is listed for this step.
* Alternative to steps 1-3: Pyruvate <=> Acetyl-CoA. Pyruvate + CoA + NAD+ <=> Acetyl-CoA + CO2 + NADH + H+ (R00209, EC 1.2.1.104). Catalysed by dihydrolipoyl dehydrogenase: lpdA. Alternatively: 2 Reduced ferredoxin + Acetyl-CoA + CO2 + 2 H+ <=> 2 Oxidized ferredoxin + Pyruvate + CoA (R01196, EC 1.2.7.1, 1.2.7.11). Catalysed by 2-oxoglutarate/2-oxoacid ferredoxin oxidoreductase subunit alpha: I6J50_03195, I6J50_14380; 2-oxoglutarate/2-oxoacid ferredoxin oxidoreductase subunit beta: I6J50_03185, I6J50_14375; pyruvate-ferredoxin/flavodoxin oxidoreductase: nifJ (I6J50_09650). Alternatively: Pyruvate + CoA + Oxidized flavodoxin <=> Acetyl-CoA + CO2 + Reduced flavodoxin (R10866, EC 1.2.8.1). Catalysed by pyruvate-ferredoxin/flavodoxin oxidoreductase: nifJ.
Step 4: Enzyme N6-(dihydrolipoyl)lysine <=> Enzyme N6-(lipoyl)lysine. Enzyme N6-(dihydrolipoyl)lysine + NAD+ <=> Enzyme N6-(lipoyl)lysine + NADH + H+ (R07618, EC 1.8.1.4). Catalysed by dihydrolipoyl dehydrogenase: lpdA.

dTDP-L-Rha biosynthesis, Glc-1P => dTDP-L-Rha (module M00793, complete in this genome)
Step 1: D-Glucose 1-phosphate <=> dTDP-glucose. dTTP + D-Glucose 1-phosphate <=> Diphosphate + dTDP-glucose (R02328, EC 2.7.7.24). Catalysed by glucose-1-phosphate thymidylyltransferase: rfbA (I6J50_08330).
Step 2: dTDP-glucose <=> dTDP-4-oxo-6-deoxy-D-glucose. dTDP-glucose <=> dTDP-4-oxo-6-deoxy-D-glucose + H2O (R06513, EC 4.2.1.46). Catalysed by dTDP-glucose 4,6-dehydratase: rfbB (I6J50_00335).
Step 3: dTDP-4-oxo-6-deoxy-D-glucose <=> dTDP-4-dehydro-beta-L-rhamnose (R06514, EC 5.1.3.13). Catalysed by dTDP-4-dehydrorhamnose 3,5-epimerase: rfbC (I6J50_08335).
Step 4: dTDP-4-dehydro-beta-L-rhamnose <=> dTDP-L-rhamnose. dTDP-L-rhamnose + NADP+ <=> dTDP-4-dehydro-beta-L-rhamnose + NADPH + H+ (R02777, EC 1.1.1.133). Catalysed by dTDP-4-dehydrorhamnose reductase: rfbD (I6J50_12360).

Lipoic acid biosynthesis, plants and bacteria, octanoyl-ACP => dihydrolipoyl-E2/H (module M00881, complete in this genome)
Step 1: Octanoyl-[acp] <=> [Lipoyl-carrier protein E2]-N6-octanoyl-L-lysine. Octanoyl-[acp] + Lipoyl-carrier protein E2 <=> [Lipoyl-carrier protein E2]-N6-octanoyl-L-lysine + Acyl-carrier protein (R12427, EC 2.3.1.181). Catalysed by lipoyl(octanoyl) transferase: lipB (I6J50_07240).
Step 2: [Lipoyl-carrier protein E2]-N6-octanoyl-L-lysine <=> Enzyme N6-(dihydrolipoyl)lysine. [Lipoyl-carrier protein E2]-N6-octanoyl-L-lysine + [Fe-S] cluster scaffold protein carrying a [4Fe-4S]2+ cluster + 2 S-Adenosyl-L-methionine + 2 Reduced [2Fe-2S] ferredoxin + 8 H+ <=> Enzyme N6-(dihydrolipoyl)lysine + [Fe-S] cluster scaffold protein + 2 Hydrogen sulfide + 4 Fe2+ + 2 L-Methionine + 2 5'-Deoxyadenosine + 2 Oxidized [2Fe-2S] ferredoxin (R12423, EC 2.8.1.8). Catalysed by lipoyl synthase: lipA (I6J50_11570).
Step 3: From the substrate of step 1: Octanoyl-[acp] <=> [Glycine cleavage system H]-N6-octanoyl-L-lysine. Octanoyl-[acp] + Glycine cleavage system H <=> [Glycine cleavage system H]-N6-octanoyl-L-lysine + Acyl-carrier protein (R12428, EC 2.3.1.181). Catalysed by lipoyl(octanoyl) transferase: lipB.
Step 4: [Glycine cleavage system H]-N6-octanoyl-L-lysine <=> Dihydrolipoylprotein. [Glycine cleavage system H]-N6-octanoyl-L-lysine + [Fe-S] cluster scaffold protein carrying a [4Fe-4S]2+ cluster + 2 S-Adenosyl-L-methionine + 2 Reduced [2Fe-2S] ferredoxin + 8 H+ <=> Dihydrolipoylprotein + [Fe-S] cluster scaffold protein + 2 Hydrogen sulfide + 4 Fe2+ + 2 L-Methionine + 2 5'-Deoxyadenosine + 2 Oxidized [2Fe-2S] ferredoxin (R12424, EC 2.8.1.8). Catalysed by lipoyl synthase: lipA.

Serine biosynthesis, glycerate-3P => serine (module M00020, complete in this genome)
Step 1: 3-Phospho-D-glycerate <=> 3-Phosphonooxypyruvate. 3-Phospho-D-glycerate + NAD+ <=> 3-Phosphonooxypyruvate + NADH + H+ (R01513, EC 1.1.1.95). Catalysed by D-3-phosphoglycerate dehydrogenase / 2-oxoglutarate reductase: I6J50_04930.
Step 2: 3-Phosphonooxypyruvate <=> O-Phospho-L-serine. O-Phospho-L-serine + 2-Oxoglutarate <=> 3-Phosphonooxypyruvate + L-Glutamate (R04173, EC 2.6.1.52). Catalysed by phosphoserine aminotransferase: serC (I6J50_04925).
Step 3: O-Phospho-L-serine <=> L-Serine. O-Phospho-L-serine + H2O <=> L-Serine + Orthophosphate (R00582, EC 3.1.3.3). Catalysed by phosphoserine phosphatase: serB (I6J50_06005).

Proline biosynthesis, glutamate => proline (module M00015, complete in this genome)
Step 1: L-Glutamate <=> L-Glutamyl 5-phosphate. ATP + L-Glutamate <=> ADP + L-Glutamyl 5-phosphate (R00239, EC 2.7.2.11). Catalysed by glutamate 5-kinase: proB (I6J50_11250).
Step 2: L-Glutamyl 5-phosphate <=> L-Glutamate 5-semialdehyde. L-Glutamate 5-semialdehyde + Orthophosphate + NADP+ <=> L-Glutamyl 5-phosphate + NADPH + H+ (R03313, EC 1.2.1.41). Catalysed by glutamate-5-semialdehyde dehydrogenase: I6J50_11245.
Step 3: L-Glutamate 5-semialdehyde <=> (S)-1-Pyrroline-5-carboxylate. L-Glutamate 5-semialdehyde <=> (S)-1-Pyrroline-5-carboxylate + H2O (R03314). Non-enzymatic.
Step 4: (S)-1-Pyrroline-5-carboxylate <=> L-Proline. L-Proline + NADP+ <=> (S)-1-Pyrroline-5-carboxylate + NADPH + H+ (R01251, EC 1.5.1.2). Catalysed by pyrroline-5-carboxylate reductase: proC (I6J50_13565).

Phosphatidylethanolamine (PE) biosynthesis, PA => PS => PE (module M00093, complete in this genome)
Step 1: Phosphatidate <=> CDP-diacylglycerol. CTP + Phosphatidate <=> Diphosphate + CDP-diacylglycerol (R01799, EC 2.7.7.41). Catalysed by phosphatidate cytidylyltransferase: I6J50_12605.
Step 2: CDP-diacylglycerol <=> Phosphatidylserine. CDP-diacylglycerol + L-Serine <=> CMP + Phosphatidylserine (R01800, EC 2.7.8.8). Catalysed by CDP-diacylglycerol---serine O-phosphatidyltransferase: pssA (I6J50_17405).
Step 3: Phosphatidylserine <=> Phosphatidylethanolamine. Phosphatidylserine <=> Phosphatidylethanolamine + CO2 (R02055, EC 4.1.1.65). Catalysed by phosphatidylserine decarboxylase: I6J50_17410.

GDP-Man biosynthesis, Fru-6P => GDP-Man (module M01000, complete in this genome)
Step 1: D-Fructose 6-phosphate <=> D-Mannose 6-phosphate. D-Mannose 6-phosphate <=> D-Fructose 6-phosphate (R00772, EC 5.3.1.8). Catalysed by mannose-6-phosphate isomerase: I6J50_12730.
Step 2: D-Mannose 6-phosphate <=> D-Mannose 1-phosphate (R01818, EC 5.4.2.8). Catalysed by phosphomannomutase: glmM (I6J50_12150).
Step 3: D-Mannose 1-phosphate <=> GDP-mannose. GTP + D-Mannose 1-phosphate <=> Diphosphate + GDP-mannose (R00885, EC 2.7.7.13). Catalysed by mannose-1-phosphate guanylyltransferase: I6J50_08775, I6J50_13850.

Cysteine biosynthesis, serine => cysteine (module M00021, complete in this genome)
Step 1: L-Serine <=> O-Acetyl-L-serine. L-Serine + Acetyl-CoA <=> O-Acetyl-L-serine + CoA (R00586, EC 2.3.1.30). Catalysed by serine O-acetyltransferase: I6J50_15035.
Step 2: O-Acetyl-L-serine + Hydrogen sulfide <=> L-Cysteine. O-Acetyl-L-serine + Hydrogen sulfide <=> L-Cysteine + Acetate (R00897, EC 2.5.1.47). Catalysed by cysteine synthase: cysK (I6J50_11665).

Phosphate acetyltransferase-acetate kinase pathway, acetyl-CoA => acetate (module M00579, complete in this genome)
Step 1: Acetyl-CoA <=> Acetyl phosphate. Acetyl-CoA + Orthophosphate <=> CoA + Acetyl phosphate (R00230, EC 2.3.1.8). Catalysed by phosphate acetyltransferase: pta (I6J50_16745).
Step 2: Acetyl phosphate <=> Acetate. ATP + Acetate <=> ADP + Acetyl phosphate (R00315, EC 2.7.2.1). Catalysed by acetate kinase: I6J50_16740.

CAM (Crassulacean acid metabolism), light (module M00169, complete in this genome)
Step 1: (S)-Malate <=> Pyruvate + CO2. (S)-Malate + NADP+ <=> Pyruvate + CO2 + NADPH + H+ (R00216, EC 1.1.1.40). Catalysed by malate dehydrogenase (oxaloacetate-decarboxylating)(NADP+): I6J50_00290.
Step 2: Pyruvate <=> Phosphoenolpyruvate. ATP + Pyruvate + Orthophosphate <=> AMP + Phosphoenolpyruvate + Diphosphate (R00206, EC 2.7.9.1). Catalysed by pyruvate, orthophosphate dikinase: I6J50_07035.

Glycogen degradation, glycogen => glucose-6P (module M00855, complete in this genome)
Step 1: Starch <=> D-Glucose 1-phosphate. Starch + Orthophosphate <=> Amylose + D-Glucose 1-phosphate (R02111, EC 2.4.1.1). Catalysed by glycogen phosphorylase: glgP (I6J50_03360); 4-alpha-glucanotransferase: I6J50_16715; pullulanase: pulA (I6J50_08365).
Step 2: D-Glucose 1-phosphate <=> D-Glucose 6-phosphate (R08639, EC 5.4.2.2). Catalysed by phosphoglucomutase: I6J50_04660.

GDP-L-Fuc biosynthesis, GDP-Man => GDP-L-Fuc (module M01016, complete in this genome)
Step 1: GDP-mannose <=> GDP-4-dehydro-6-deoxy-D-mannose. GDP-mannose <=> GDP-4-dehydro-6-deoxy-D-mannose + H2O (R00888, EC 4.2.1.47). Catalysed by GDPmannose 4,6-dehydratase: gmd (I6J50_07565).
Step 2: GDP-4-dehydro-6-deoxy-D-mannose <=> GDP-L-fucose. GDP-L-fucose + NADP+ <=> GDP-4-dehydro-6-deoxy-D-mannose + NADPH + H+ (R05692, EC 1.1.1.271). Catalysed by GDP-L-fucose synthase: I6J50_07570.

UDP-Galf biosynthesis, UDP-Glc => UDP-Galf (module M01004, complete in this genome)
Step 1: UDP-glucose <=> UDP-alpha-D-galactose (R00291, EC 5.1.3.2). Catalysed by UDP-glucose 4-epimerase: galE (I6J50_08665).
Step 2: UDP-alpha-D-galactose <=> UDP-alpha-D-galactofuranose (R00505, EC 5.4.99.9). Catalysed by UDP-galactopyranose mutase: glf (I6J50_08180).

GDP-L-Fuc biosynthesis, L-Fuc => GDP-L-Fuc (module M01001, complete in this genome)
Step 1: L-Fucose <=> L-Fucose 1-phosphate. ATP + L-Fucose <=> ADP + L-Fucose 1-phosphate (R03161, EC 2.7.1.52). Catalysed by fucokinase / fucose-1-phosphate guanylyltransferase: fkp (I6J50_07580).
Step 2: L-Fucose 1-phosphate <=> GDP-L-fucose. GTP + L-Fucose 1-phosphate <=> Diphosphate + GDP-L-fucose (R01951, EC 2.7.7.30). Catalysed by fucokinase / fucose-1-phosphate guanylyltransferase: fkp.

Citrate cycle (TCA cycle, Krebs cycle) (module M00009, partly present)
Step 1: Acetyl-CoA + Oxaloacetate <=> Citrate. Reaction R00351 (I6J50_01385), as in step 1 of module M00010.
Step 2: Citrate <=> Isocitrate. Reaction R01325 (I6J50_01375), as in step 2 of module M00010. Then: Reaction R01900 (I6J50_01375), as in step 2 of module M00010. Alternatively: Reaction R01324 (I6J50_01375), as in step 2 of module M00010.
Step 3: Isocitrate <=> 2-Oxoglutarate. Reaction R01899 (icd), as in step 3 of module M00010. Then: Reaction R00268 (icd), as in step 3 of module M00010. Alternatively: Reaction R00267 (icd), as in step 3 of module M00010.
